One subsystem of ecoli_ed1a (areias03/areias03.github.io), a genome-scale metabolic model of an organism or community that the file does not name: 8 reactions and 2 genes.
The model file names no subsystems; reactions are grouped by the subsystem or pathway that their identifiers have in BiGG, VMH, KEGG or MetaCyc, so a group may be only a fragment of its pathway.

reaction | equation | compartment | EC | gene rule | PMID
NADH hydratase | H2O + Nicotinamide adenine dinucleotide - reduced → (R)-NADHX | cytosol | - | WP_000153502.1 (can also be spontaneous) | -
NADHX epimerase | Adenosine 5'-(3-{5-[(2S)-5-carbamoyl-2-hydroxy-3,4-dihydropyridin-1-yl]-5-deoxy-?-D-ribofuranosyl} dihydrogen diphosphate) ⇌ (R)-NADHX | cytosol | - | WP_000129526.1 | -
NADH hydratase | H2O + Nicotinamide adenine dinucleotide - reduced → Adenosine 5'-(3-{5-[(2S)-5-carbamoyl-2-hydroxy-3,4-dihydropyridin-1-yl]-5-deoxy-?-D-ribofuranosyl} dihydrogen diphosphate) | cytosol | - | WP_000153502.1 (can also be spontaneous) | -
NADHX dehydratase | ADP + Adenosine 5'-(3-{5-[(2S)-5-carbamoyl-2-hydroxy-3,4-dihydropyridin-1-yl]-5-deoxy-?-D-ribofuranosyl} dihydrogen diphosphate) → AMP + H+ + Nicotinamide adenine dinucleotide - reduced + Phosphate | cytosol | - | WP_000129526.1 | -
NADPH hydratase | H2O + Nicotinamide adenine dinucleotide phosphate - reduced → (R)-NADPHX | cytosol | - | WP_000153502.1 (can also be spontaneous) | -
NADPHX epimerase | (R)-NADPHX ⇌ (S)-NADPHX | cytosol | - | WP_000129526.1 | -
NADPHX dehydratase | ADP + (S)-NADPHX → AMP + H+ + Nicotinamide adenine dinucleotide phosphate - reduced + Phosphate | cytosol | - | WP_000129526.1 | -
NADPH hydratase | H2O + Nicotinamide adenine dinucleotide phosphate - reduced → (S)-NADPHX | cytosol | - | WP_000153502.1 (can also be spontaneous) | -

Genes: WP_000153502.1, WP_000129526.1

Subsystem: Metabolite Repair